One subsystem of Arnold2014_fum2_Cold_Loopless_Rmin (HAHerrmann/FluxSamplingCol0Fum2), a genome-scale metabolic model of Arabidopsis thaliana: 4 reactions and 6 genes.

reaction | equation | compartment | EC | gene rule | PMID
F6P kinase | Fructose 6-phosphate + ATP -> ADP + Fructose 2,6-bisphosphate + H+, proton | cytosol | 2.7.1.105 | 4*(F2KP [AT1G07110]) | - Closed in the default model.
F26BP phosphorylase | Fructose 2,6-bisphosphate + H2O, water -> Fructose 6-phosphate + Orthophosphate | cytosol | 3.1.3.46 | 4*(F2KP [AT1G07110]) | - Closed in the default model.
S6P synthase | Fructose 6-phosphate + UDP-Glucose -> Sucrose-6-phosphate + Uridine diphosphate | cytosol | 2.4.1.14 | 2*(SPS1F [AT5G20280]) or 4*(SPS1F [AT5G20280]) | - Closed in the default model.
S6P phosphorylase | H2O, water + Sucrose-6-phosphate -> Sucrose + Orthophosphate | cytosol | 3.1.3.24 | 2*(AT2G35840 or SPP2 [AT3G52340]) | - Closed in the default model.

Subsystem: sucrose synthesis